Cardiolipin Biosynthesis CL(18:2(9Z,12Z)/20:4(5Z,8Z,11Z,14Z)/20:4(5Z,8Z,11Z,14Z)/16:0) (SMP0094927, PW095948)

Organism: Rattus norvegicus
Category: Metabolic

Summary:
Cardiolipin (CL) is an important component of the inner mitochondrial membrane where it constitutes about 20% of the total lipid composition. It is essential for the optimal function of numerous enzymes that are involved in mitochondrial energy metabolism (Wikipedia). Cardiolipin biosynthesis occurs mainly in the mitochondria, but there also exists an alternative synthesis route for CDP-diacylglycerol that takes place in the endoplasmic reticulum. This second route may supplement this pathway. All membrane-localized enzymes are coloured dark green in the image. First, dihydroxyacetone phosphate (or glycerone phosphate) from glycolysis is used by the cytosolic enzyme glycerol-3-phosphate dehydrogenase [NAD(+)] to synthesize sn-glycerol 3-phosphate. Second, the mitochondrial outer membrane enzyme glycerol-3-phosphate acyltransferase esterifies an acyl-group to the sn-1 position of sn-glycerol 3-phosphate to form 1-acyl-sn-glycerol 3-phosphate (lysophosphatidic acid or LPA). Third, the enzyme 1-acyl-sn-glycerol-3-phosphate acyltransferase converts LPA into phosphatidic acid (PA or 1,2-diacyl-sn-glycerol 3-phosphate) by esterifying an acyl-group to the sn-2 position of the glycerol backbone. PA is then transferred to the inner mitochondrial membrane to continue cardiolipin synthesis. Fourth, magnesium-dependent phosphatidate cytidylyltransferase catalyzes the conversion of PA into CDP-diacylglycerol. Fifth, CDP-diacylglycerol--glycerol-3-phosphate 3-phosphatidyltransferase synthesizes phosphatidylglycerophosphate (PGP). Sixth, phosphatidylglycerophosphatase and protein-tyrosine phosphatase dephosphorylates PGP to form phosphatidylglycerol (PG). Last, cardiolipin synthase catalyzes the synthesis of cardiolipin by transferring a phosphatidyl group from a second CDP-diacylglycerol to PG. It requires a divalent metal cation cofactor.

Reactions:
1. NADH + Dihydroxyacetone phosphate + Hydrogen Ion => NAD + Glycerol 3-phosphate; catalysed by Glycerol-3-phosphate dehydrogenase [NAD(+)], cytoplasmic (Gpd1l)
2. Linoleoyl-CoA + Glycerol 3-phosphate => Coenzyme A + LPA(18:2(9Z,12Z)/0:0); catalysed by Glycerol-3-phosphate acyltransferase 2, mitochondrial (Gpat2)
3. Arachidonyl-CoA + LPA(18:2(9Z,12Z)/0:0) => Coenzyme A + PA(18:2(9Z,12Z)/20:4(5Z,8Z,11Z,14Z)); catalysed by 1-acylglycerol-3-phosphate O-acyltransferase 1
4. Transport: PA(18:2(9Z,12Z)/20:4(5Z,8Z,11Z,14Z)) [Mitochondrial Outer Membrane] => PA(18:2(9Z,12Z)/20:4(5Z,8Z,11Z,14Z)) [Mitochondrial Inner Membrane]
5. Cytidine triphosphate + PA(18:2(9Z,12Z)/20:4(5Z,8Z,11Z,14Z)) => CDP-DG(18:2(9Z,12Z)/20:4(5Z,8Z,11Z,14Z)) + Pyrophosphate; catalysed by Phosphatidate cytidylyltransferase (Cds2); EC 2.7.7.41
6. CDP-DG(18:2(9Z,12Z)/20:4(5Z,8Z,11Z,14Z)) + Glycerol 3-phosphate => Cytidine monophosphate + PGP(18:2(9Z,12Z)/20:4(5Z,8Z,11Z,14Z)); catalysed by CDP-diacylglycerol--glycerol-3-phosphate 3-phosphatidyltransferase (Pgs1); EC 2.7.8.5
7. Water + PGP(18:2(9Z,12Z)/20:4(5Z,8Z,11Z,14Z)) => PG(18:2(9Z,12Z)/20:4(5Z,8Z,11Z,14Z)) + Phosphate; catalysed by Phosphatidylglycerophosphatase and protein-tyrosine phosphatase 1 (Ptpmt1)
8. PG(18:2(9Z,12Z)/20:4(5Z,8Z,11Z,14Z)) + CDP-DG(20:4(5Z,8Z,11Z,14Z)/16:0) => Cytidine monophosphate + CL(18:2(9Z,12Z)/20:4(5Z,8Z,11Z,14Z)/20:4(5Z,8Z,11Z,14Z)/16:0); catalysed by Cardiolipin synthase (CMP-forming) (Crls1)

Linked pathways:
Glycolysis via Dihydroxyacetone phosphate

Proteins:
Phosphatidate cytidylyltransferase (Cds2, G3V8W2); Phosphatidylglycerophosphatase and protein-tyrosine phosphatase 1 (Ptpmt1, G3V7B6); CDP-diacylglycerol--glycerol-3-phosphate 3-phosphatidyltransferase (Pgs1, D4A5W8); Cardiolipin synthase (CMP-forming) (Crls1, Q5U2V5); Glycerol-3-phosphate dehydrogenase [NAD(+)] (Gpd1l, D3ZAP9); Glycerol-3-phosphate acyltransferase 2, mitochondrial (Gpat2, D3ZI76); 1-acylglycerol-3-phosphate O-acyltransferase 1

Metabolites:
Arachidonyl-CoA; CDP-DG(18:2(9Z,12Z)/20:4(5Z,8Z,11Z,14Z)); CDP-DG(20:4(5Z,8Z,11Z,14Z)/16:0); CL(18:2(9Z,12Z)/20:4(5Z,8Z,11Z,14Z)/20:4(5Z,8Z,11Z,14Z)/16:0); Coenzyme A; Cytidine monophosphate; Cytidine triphosphate; Dihydroxyacetone phosphate; Glycerol 3-phosphate; Hydrogen Ion; LPA(18:2(9Z,12Z)/0:0); Linoleoyl-CoA; NAD; NADH; PA(18:2(9Z,12Z)/20:4(5Z,8Z,11Z,14Z)); PG(18:2(9Z,12Z)/20:4(5Z,8Z,11Z,14Z)); PGP(18:2(9Z,12Z)/20:4(5Z,8Z,11Z,14Z)); Phosphate; Pyrophosphate; Water